One subsystem of Path2Models BMID000000141833, a genome-scale metabolic model of Porphyromonas gingivalis (strain ATCC 33277 / DSM 20709 / JCM 12257): 8 reactions and 6 genes.
The model assigns no subsystems; reactions are grouped by the KEGG pathway of their KEGG reaction, so a group may be only a fragment of its pathway. Arrows are two-way because the pipeline did not curate directions.

1. Hydrogen selenide:NADP+ oxidoreductase, EC 1.8.1.2, 1.8.1.9
   2 H(+) + 3 H2O + 3 NADP(+) + hydrogen selenide ⇌ 5 H(+) + selenous acid + 3 NADPH  (intracellular)
   Genes: trxB

2. ATP:selenide, water phosphotransferase, EC 2.7.9.3
   H2O + ATP + hydrogen selenide ⇌ H(+) + selenophosphate + AMP + phosphate  (intracellular)
   Genes: selD or MetaCyc_GC9J_1746_MONOMER

3. selenophosphate:L-seryl-tRNASec selenium transferase, EC 2.9.1.1
   H(+) + phosphate + L-selenocysteinyl-tRNA(Sec) ⇌ selenophosphate + L-seryl-tRNA(Sec)  (intracellular)

4. Selenomethionine:tRNAMet ligase (AMP-forming), EC 6.1.1.10
   diphosphate(3-) + AMP + Sem-tRNA(Met) ⇌ L-selenomethionine + ATP + tRNA(Met)  (intracellular)
   Genes: metG

5. Selenomethionine methanethiol-lyase (deaminating), EC 4.4.1.1, 4.4.1.11
   NH4(+) + 2-oxobutanoate + methylselenol ⇌ L-selenomethionine + H2O  (intracellular)
   Genes: megL

6. L-selenocysteine selenide-lyase (L-alanine-forming), EC 4.4.1.16
   H(+) + L-alanine zwitterion + an oxidized electron acceptor + hydrogen selenide ⇌ AH2 + L-selenocysteine zwitterion  (intracellular)
   Genes: PGN_RS03650

7. Se-methyl-L-selenocysteine methaneselenol-lyase (deaminating; pyruvate-forming), EC 4.4.1.16
   H2O + Se-methyl-L-selenocysteine zwitterion ⇌ NH4(+) + pyruvate + methylselenol  (intracellular)
   Genes: PGN_RS03650

8. methaneselenol:NADP+ oxidoreductase, EC 1.8.1.9
   2 H2O + 2 NADP(+) + methylselenol ⇌ 2 H(+) + Methylselenic acid + 2 NADPH  (intracellular)
   Genes: trxB

Subsystem: Selenocompound metabolism